Valine, leucine and isoleucine degradation - Thalassolituus oleivorans R6-15
KEGG pathway tor00280
Organism: Thalassolituus oleivorans R6-15 (Prokaryotes > Bacteria > other Gammaproteobacteria > Thalassolituus)
Projected from a reference pathway through KEGG orthologs, so not all of it need apply to this organism.
Class: Metabolism > Amino acid metabolism

## Reactions
L-Leucine <=> 4-Methyl-2-oxopentanoate. L-Leucine + 2-Oxoglutarate <=> 4-Methyl-2-oxopentanoate + L-Glutamate (R01090, EC 2.6.1.42). Catalysed by branched-chain amino acid aminotransferase: R615_01380.
Enzyme N6-(dihydrolipoyl)lysine => Enzyme N6-(lipoyl)lysine. Enzyme N6-(dihydrolipoyl)lysine + NAD+ <=> Enzyme N6-(lipoyl)lysine + NADH + H+ (R07618, EC 1.8.1.4). Catalysed by dihydrolipoyl dehydrogenase: R615_09990.
3-Methylbutanoyl-CoA => 3-Methylcrotonyl-CoA. 3-Methylbutanoyl-CoA + FAD <=> 3-Methylcrotonyl-CoA + FADH2 (R04095, EC 1.3.8.7). Catalysed by acyl-CoA dehydrogenase: R615_00200, R615_06890.
(S)-2-Methylbutanoyl-CoA => 2-Methylbut-2-enoyl-CoA. (S)-2-Methylbutanoyl-CoA + Acceptor <=> 2-Methylbut-2-enoyl-CoA + Reduced acceptor (R03172, EC 1.3.8.7). Catalysed by acyl-CoA dehydrogenase: R615_00200, R615_06890.
2-Methylbut-2-enoyl-CoA => (2S,3S)-3-Hydroxy-2-methylbutanoyl-CoA. (2S,3S)-3-Hydroxy-2-methylbutanoyl-CoA <=> 2-Methylbut-2-enoyl-CoA + H2O (R04204, EC 4.2.1.17). Catalysed by 3-hydroxyacyl-CoA dehydrogenase / enoyl-CoA hydratase / 3-hydroxybutyryl-CoA epimerase: R615_13825; 3-hydroxyacyl-CoA dehydrogenase / enoyl-CoA hydratase / 3-hydroxybutyryl-CoA epimerase / enoyl-CoA isomerase: fadB (R615_11675).
(2S,3S)-3-Hydroxy-2-methylbutanoyl-CoA <=> 2-Methylacetoacetyl-CoA. (2S,3S)-3-Hydroxy-2-methylbutanoyl-CoA + NAD+ <=> 2-Methylacetoacetyl-CoA + NADH + H+ (R04203, EC 1.1.1.35). Catalysed by 3-hydroxyacyl-CoA dehydrogenase / enoyl-CoA hydratase / 3-hydroxybutyryl-CoA epimerase: R615_13825; 3-hydroxyacyl-CoA dehydrogenase / enoyl-CoA hydratase / 3-hydroxybutyryl-CoA epimerase / enoyl-CoA isomerase: fadB.
2-Methylacetoacetyl-CoA => Propanoyl-CoA + Acetyl-CoA. Propanoyl-CoA + Acetyl-CoA <=> CoA + 2-Methylacetoacetyl-CoA (R00927, EC 2.3.1.16). Catalysed by acetyl-CoA acyltransferase: fadA (R615_11670).
Acetyl-CoA <=> Acetoacetyl-CoA. 2 Acetyl-CoA <=> CoA + Acetoacetyl-CoA (R00238, EC 2.3.1.16, 2.3.1.9). Catalysed by acetyl-CoA C-acetyltransferase: R615_13830, R615_14245, R615_11265, R615_16580; acetyl-CoA acyltransferase: fadA.
2-Methylpropanoyl-CoA => 2-Methylprop-2-enoyl-CoA. 2-Methylpropanoyl-CoA + Acceptor <=> 2-Methylprop-2-enoyl-CoA + Reduced acceptor (R02661, EC 1.3.8.7). Catalysed by acyl-CoA dehydrogenase: R615_00200, R615_06890.
2-Methylprop-2-enoyl-CoA => (S)-3-Hydroxyisobutyryl-CoA. 2-Methylprop-2-enoyl-CoA + H2O <=> (S)-3-Hydroxyisobutyryl-CoA (R04224, EC 4.2.1.17). Catalysed by 3-hydroxyacyl-CoA dehydrogenase / enoyl-CoA hydratase / 3-hydroxybutyryl-CoA epimerase: R615_13825; 3-hydroxyacyl-CoA dehydrogenase / enoyl-CoA hydratase / 3-hydroxybutyryl-CoA epimerase / enoyl-CoA isomerase: fadB.
(S)-Methylmalonate semialdehyde => Methylmalonate. (S)-Methylmalonate semialdehyde + NAD+ + H2O <=> Methylmalonate + NADH + H+ (R03869, EC 1.2.1.3). Catalysed by aldehyde dehydrogenase (NAD+): R615_10400.
3-Methylcrotonyl-CoA <=> 3-Hydroxyisovaleryl-CoA. 3-Hydroxyisovaleryl-CoA <=> 3-Methylcrotonyl-CoA + H2O (R04137, EC 4.2.1.17). Catalysed by 3-hydroxyacyl-CoA dehydrogenase / enoyl-CoA hydratase / 3-hydroxybutyryl-CoA epimerase: R615_13825; 3-hydroxyacyl-CoA dehydrogenase / enoyl-CoA hydratase / 3-hydroxybutyryl-CoA epimerase / enoyl-CoA isomerase: fadB.
L-Valine <=> 3-Methyl-2-oxobutanoic acid. L-Valine + 2-Oxoglutarate <=> 3-Methyl-2-oxobutanoic acid + L-Glutamate (R01214, EC 2.6.1.42). Catalysed by branched-chain amino acid aminotransferase: R615_01380.
L-Isoleucine <=> (S)-3-Methyl-2-oxopentanoic acid. L-Isoleucine + 2-Oxoglutarate <=> (S)-3-Methyl-2-oxopentanoic acid + L-Glutamate (R02199, EC 2.6.1.42). Catalysed by branched-chain amino acid aminotransferase: R615_01380.
